Model Exported from COBRA Toolbox (hongzhonglu/yeast_GEM_multi_omics_analysis), a genome-scale metabolic model of Saccharomyces cerevisiae S288C: subsystems with one or two reactions

Biotin metabolism
- H+ + L-alanine + pimeloyl-CoA => 8-amino-7-oxononanoate + carbon dioxide + coenzyme A in the cytoplasm. 8-amino-7-oxononanoate synthase, no gene assigned. model.S(601,77) curated (PR #222)

Butanoate metabolism
- 2 acetaldehyde => (R)-acetoin in the cytoplasm. acetaldehyde condensation, encoded by PDC6 [YGR087C] or PDC1 [YLR044C] or PDC5 [YLR134W].
- ATP + coenzyme A + acetoacetate => acetoacetyl-CoA + AMP + diphosphate in the cytoplasm. Acetoacetate:CoA ligase (AMP-forming), no gene assigned.

Fatty acid degradation
- 2 acetyl-CoA <=> acetoacetyl-CoA + coenzyme A in the cytoplasm. acetyl-CoA C-acetyltransferase, encoded by ERG10 [YPL028W].
- 2 acetyl-CoA <=> acetoacetyl-CoA + coenzyme A in the cytoplasm. acetyl-CoA C-acetyltransferase, encoded by ERG10 [YPL028W].

Propanoate metabolism
- 2-methylcitrate <=> (2S,3R)-3-hydroxybutane-1,2,3-tricarboxylic acid in the cytoplasm. aconitase, encoded by PDH1 [YPR002W].
- dihydroxyacetone phosphate => methylglyoxal + phosphate in the cytoplasm. methylglyoxal synthase, no gene assigned.

Carnitine metabolism
- (R)-carnitine + acetyl-CoA => coenzyme A + O-acetylcarnitine in the cytoplasm. carnitine O-acetyltransferase, encoded by YAT1 [YAR035W] or YAT2 [YER024W].

Superoxide metabolism
- 2 H+ + 2 superoxide => hydrogen peroxide + oxygen in the cytoplasm. superoxide:superoxide oxidoreductase, encoded by SOD2 [YHR008C]. added after new annotation (PR #142) | rxnDirection curated (PR #227)
- 2 H+ + 2 superoxide => hydrogen peroxide + oxygen in the cytoplasm. superoxide:superoxide oxidoreductase, encoded by SOD1 [YJR104C]. added after new annotation (PR #142) | rxnDirection curated (PR #227)

Transport [m, v]
- Zn(2+) (s_4026) <=> Zn(2+) (s_4027) in the cytoplasm. Zinc transporter YKE4, encoded by ZRC1 [YMR243C] or COT1 [YOR316C]. added after new annotation (PR #142)

Cellular response to anaerobic conditions
- fumarate + H+ + NADH => NAD + succinate in the cytoplasm. succinate:NAD+ oxidoreductase, encoded by OSM1 [YJR051W]. added after new annotation (PR #142) | rxnDirection curated (PR #227)

Taurine and hypotaurine metabolism
- H2O + cysteamine S-phosphate => phosphate + cysteamine in the cytoplasm. alkaline phosphatase, no gene assigned.
- oxygen + cysteamine => H+ + hypotaurine in the cytoplasm. Cysteamine:oxygen oxidoreductase, no gene assigned.